Pathway: Fatty acid metabolism - Candidatus Pelagibacter giovannonii
KEGG pathway peg01212
Organism: Candidatus Pelagibacter giovannonii (Prokaryotes > Bacteria > Alphaproteobacteria > Pelagibacter)
Projected from a reference pathway through KEGG orthologs, so not all of it need apply to this organism.
Class: Pathway map

## Fatty acid biosynthesis, elongation (module M00083, complete in this genome)
1. Acetyl-[acyl-carrier protein] + Malonyl-[acyl-carrier protein] => Acetoacetyl-[acp]. Acetyl-[acyl-carrier protein] + Malonyl-[acyl-carrier protein] <=> Acetoacetyl-[acp] + CO2 + Acyl-carrier protein (R04355, EC 2.3.1.41). Catalysed by 3-oxoacyl-[acyl-carrier-protein] synthase I: fabB (E5R92_04335).
2. Acetoacetyl-[acp] => (3R)-3-Hydroxybutanoyl-[acyl-carrier protein]. (3R)-3-Hydroxybutanoyl-[acyl-carrier protein] + NADP+ <=> Acetoacetyl-[acp] + NADPH + H+ (R04533, EC 1.1.1.100). Catalysed by 3-oxoacyl-[acyl-carrier protein] reductase: fabG (E5R92_02530).
3. (3R)-3-Hydroxybutanoyl-[acyl-carrier protein] => But-2-enoyl-[acyl-carrier protein]. (3R)-3-Hydroxybutanoyl-[acyl-carrier protein] <=> But-2-enoyl-[acyl-carrier protein] + H2O (R04428, EC 4.2.1.59). Catalysed by 3-hydroxyacyl-[acyl-carrier protein] dehydratase / trans-2-decenoyl-[acyl-carrier protein] isomerase: fabA (E5R92_04330); 3-hydroxyacyl-[acyl-carrier-protein] dehydratase: E5R92_01415.
4. But-2-enoyl-[acyl-carrier protein] => Butyryl-[acp]. Butyryl-[acp] + NAD+ <=> But-2-enoyl-[acyl-carrier protein] + NADH + H+ (R04429, EC 1.3.1.9). Catalysed by enoyl-[acyl-carrier protein] reductase I: E5R92_04340. Alternatively: Butyryl-[acp] + NADP+ <=> But-2-enoyl-[acyl-carrier protein] + NADPH + H+ (R04430, EC 1.3.1.10). Catalysed by enoyl-[acyl-carrier protein] reductase I: E5R92_04340.
5. Butyryl-[acp] + Malonyl-[acyl-carrier protein] => 3-Oxohexanoyl-[acp]. Butyryl-[acp] + Malonyl-[acyl-carrier protein] <=> 3-Oxohexanoyl-[acp] + CO2 + Acyl-carrier protein (R04952, EC 2.3.1.41). Catalysed by 3-oxoacyl-[acyl-carrier-protein] synthase I: fabB.
6. 3-Oxohexanoyl-[acp] => (3R)-3-Hydroxyhexanoyl-[acyl-carrier protein]. (3R)-3-Hydroxyhexanoyl-[acyl-carrier protein] + NADP+ <=> 3-Oxohexanoyl-[acp] + NADPH + H+ (R04953, EC 1.1.1.100). Catalysed by 3-oxoacyl-[acyl-carrier protein] reductase: fabG.
7. (3R)-3-Hydroxyhexanoyl-[acyl-carrier protein] => trans-Hex-2-enoyl-[acp]. (3R)-3-Hydroxyhexanoyl-[acyl-carrier protein] <=> trans-Hex-2-enoyl-[acp] + H2O (R04954, EC 4.2.1.59). Catalysed by 3-hydroxyacyl-[acyl-carrier protein] dehydratase / trans-2-decenoyl-[acyl-carrier protein] isomerase: fabA; 3-hydroxyacyl-[acyl-carrier-protein] dehydratase: E5R92_01415.
8. trans-Hex-2-enoyl-[acp] => Hexanoyl-[acp]. Hexanoyl-[acp] + NAD+ <=> trans-Hex-2-enoyl-[acp] + NADH + H+ (R04955, EC 1.3.1.9). Catalysed by enoyl-[acyl-carrier protein] reductase I: E5R92_04340. Alternatively: Hexanoyl-[acp] + NADP+ <=> trans-Hex-2-enoyl-[acp] + NADPH + H+ (R04956, EC 1.3.1.10). Catalysed by enoyl-[acyl-carrier protein] reductase I: E5R92_04340.
9. Hexanoyl-[acp] + Malonyl-[acyl-carrier protein] => 3-Oxooctanoyl-[acp]. Hexanoyl-[acp] + Malonyl-[acyl-carrier protein] <=> 3-Oxooctanoyl-[acp] + CO2 + Acyl-carrier protein (R04957, EC 2.3.1.41). Catalysed by 3-oxoacyl-[acyl-carrier-protein] synthase I: fabB.
10. 3-Oxooctanoyl-[acp] => (3R)-3-Hydroxyoctanoyl-[acyl-carrier protein]. (3R)-3-Hydroxyoctanoyl-[acyl-carrier protein] + NADP+ <=> 3-Oxooctanoyl-[acp] + NADPH + H+ (R04536, EC 1.1.1.100). Catalysed by 3-oxoacyl-[acyl-carrier protein] reductase: fabG.
11. (3R)-3-Hydroxyoctanoyl-[acyl-carrier protein] => trans-Oct-2-enoyl-[acp]. (3R)-3-Hydroxyoctanoyl-[acyl-carrier protein] <=> trans-Oct-2-enoyl-[acp] + H2O (R04537, EC 4.2.1.59). Catalysed by 3-hydroxyacyl-[acyl-carrier protein] dehydratase / trans-2-decenoyl-[acyl-carrier protein] isomerase: fabA; 3-hydroxyacyl-[acyl-carrier-protein] dehydratase: E5R92_01415.
12. trans-Oct-2-enoyl-[acp] => Octanoyl-[acp]. Octanoyl-[acp] + NAD+ <=> trans-Oct-2-enoyl-[acp] + NADH + H+ (R04958, EC 1.3.1.9). Catalysed by enoyl-[acyl-carrier protein] reductase I: E5R92_04340. Alternatively: Octanoyl-[acp] + NADP+ <=> trans-Oct-2-enoyl-[acp] + NADPH + H+ (R04959, EC 1.3.1.10). Catalysed by enoyl-[acyl-carrier protein] reductase I: E5R92_04340.
13. Octanoyl-[acp] + Malonyl-[acyl-carrier protein] => 3-Oxodecanoyl-[acp]. Octanoyl-[acp] + Malonyl-[acyl-carrier protein] <=> 3-Oxodecanoyl-[acp] + CO2 + Acyl-carrier protein (R04960, EC 2.3.1.41). Catalysed by 3-oxoacyl-[acyl-carrier-protein] synthase I: fabB.
14. 3-Oxodecanoyl-[acp] => (3R)-3-Hydroxydecanoyl-[acyl-carrier protein]. (3R)-3-Hydroxydecanoyl-[acyl-carrier protein] + NADP+ <=> 3-Oxodecanoyl-[acp] + NADPH (R04534, EC 1.1.1.100). Catalysed by 3-oxoacyl-[acyl-carrier protein] reductase: fabG.
15. (3R)-3-Hydroxydecanoyl-[acyl-carrier protein] => trans-Dec-2-enoyl-[acp]. (3R)-3-Hydroxydecanoyl-[acyl-carrier protein] <=> trans-Dec-2-enoyl-[acp] + H2O (R04535, EC 4.2.1.59). Catalysed by 3-hydroxyacyl-[acyl-carrier protein] dehydratase / trans-2-decenoyl-[acyl-carrier protein] isomerase: fabA; 3-hydroxyacyl-[acyl-carrier-protein] dehydratase: E5R92_01415.
16. trans-Dec-2-enoyl-[acp] => Decanoyl-[acp]. Decanoyl-[acp] + NAD+ <=> trans-Dec-2-enoyl-[acp] + NADH + H+ (R04961, EC 1.3.1.9). Catalysed by enoyl-[acyl-carrier protein] reductase I: E5R92_04340. Alternatively: Decanoyl-[acp] + NADP+ <=> trans-Dec-2-enoyl-[acp] + NADPH + H+ (R04962, EC 1.3.1.10). Catalysed by enoyl-[acyl-carrier protein] reductase I: E5R92_04340.
17. Decanoyl-[acp] + Malonyl-[acyl-carrier protein] => 3-Oxododecanoyl-[acp]. Decanoyl-[acp] + Malonyl-[acyl-carrier protein] <=> 3-Oxododecanoyl-[acp] + CO2 + Acyl-carrier protein (R04963, EC 2.3.1.41). Catalysed by 3-oxoacyl-[acyl-carrier-protein] synthase I: fabB.
18. 3-Oxododecanoyl-[acp] => (3R)-3-Hydroxydodecanoyl-[acyl-carrier protein]. (3R)-3-Hydroxydodecanoyl-[acyl-carrier protein] + NADP+ <=> 3-Oxododecanoyl-[acp] + NADPH + H+ (R04964, EC 1.1.1.100). Catalysed by 3-oxoacyl-[acyl-carrier protein] reductase: fabG.
19. (3R)-3-Hydroxydodecanoyl-[acyl-carrier protein] => trans-Dodec-2-enoyl-[acp]. (3R)-3-Hydroxydodecanoyl-[acyl-carrier protein] <=> trans-Dodec-2-enoyl-[acp] + H2O (R04965, EC 4.2.1.59). Catalysed by 3-hydroxyacyl-[acyl-carrier protein] dehydratase / trans-2-decenoyl-[acyl-carrier protein] isomerase: fabA; 3-hydroxyacyl-[acyl-carrier-protein] dehydratase: E5R92_01415.
20. trans-Dodec-2-enoyl-[acp] => Dodecanoyl-[acyl-carrier protein]. Dodecanoyl-[acyl-carrier protein] + NAD+ <=> trans-Dodec-2-enoyl-[acp] + NADH + H+ (R04724, EC 1.3.1.9). Catalysed by enoyl-[acyl-carrier protein] reductase I: E5R92_04340. Alternatively: Dodecanoyl-[acyl-carrier protein] + NADP+ <=> trans-Dodec-2-enoyl-[acp] + NADPH + H+ (R04725, EC 1.3.1.10). Catalysed by enoyl-[acyl-carrier protein] reductase I: E5R92_04340.
21. Dodecanoyl-[acyl-carrier protein] + Malonyl-[acyl-carrier protein] => 3-Oxotetradecanoyl-[acp]. Dodecanoyl-[acyl-carrier protein] + Malonyl-[acyl-carrier protein] <=> 3-Oxotetradecanoyl-[acp] + CO2 + Acyl-carrier protein (R04726, EC 2.3.1.41). Catalysed by 3-oxoacyl-[acyl-carrier-protein] synthase I: fabB.
22. 3-Oxotetradecanoyl-[acp] => (3R)-3-Hydroxytetradecanoyl-[acyl-carrier protein]. (3R)-3-Hydroxytetradecanoyl-[acyl-carrier protein] + NADP+ <=> 3-Oxotetradecanoyl-[acp] + NADPH + H+ (R04566, EC 1.1.1.100). Catalysed by 3-oxoacyl-[acyl-carrier protein] reductase: fabG.
23. (3R)-3-Hydroxytetradecanoyl-[acyl-carrier protein] => trans-Tetradec-2-enoyl-[acp]. (3R)-3-Hydroxytetradecanoyl-[acyl-carrier protein] <=> trans-Tetradec-2-enoyl-[acp] + H2O (R04568, EC 4.2.1.59). Catalysed by 3-hydroxyacyl-[acyl-carrier protein] dehydratase / trans-2-decenoyl-[acyl-carrier protein] isomerase: fabA; 3-hydroxyacyl-[acyl-carrier-protein] dehydratase: E5R92_01415.
24. trans-Tetradec-2-enoyl-[acp] => Tetradecanoyl-[acp]. Tetradecanoyl-[acp] + NAD+ <=> trans-Tetradec-2-enoyl-[acp] + NADH + H+ (R04966, EC 1.3.1.9). Catalysed by enoyl-[acyl-carrier protein] reductase I: E5R92_04340. Alternatively: Tetradecanoyl-[acp] + NADP+ <=> trans-Tetradec-2-enoyl-[acp] + NADPH + H+ (R04967, EC 1.3.1.10). Catalysed by enoyl-[acyl-carrier protein] reductase I: E5R92_04340.
25. Tetradecanoyl-[acp] + Malonyl-[acyl-carrier protein] => 3-Oxohexadecanoyl-[acp]. Tetradecanoyl-[acp] + Malonyl-[acyl-carrier protein] <=> 3-Oxohexadecanoyl-[acp] + CO2 + Acyl-carrier protein (R04968, EC 2.3.1.41). Catalysed by 3-oxoacyl-[acyl-carrier-protein] synthase I: fabB.
26. 3-Oxohexadecanoyl-[acp] => (3R)-3-Hydroxypalmitoyl-[acyl-carrier protein]. (3R)-3-Hydroxypalmitoyl-[acyl-carrier protein] + NADP+ <=> 3-Oxohexadecanoyl-[acp] + NADPH + H+ (R04543, EC 1.1.1.100). Catalysed by 3-oxoacyl-[acyl-carrier protein] reductase: fabG.
27. (3R)-3-Hydroxypalmitoyl-[acyl-carrier protein] => trans-Hexadec-2-enoyl-[acp]. (3R)-3-Hydroxypalmitoyl-[acyl-carrier protein] <=> trans-Hexadec-2-enoyl-[acp] + H2O (R04544, EC 4.2.1.59). Catalysed by 3-hydroxyacyl-[acyl-carrier protein] dehydratase / trans-2-decenoyl-[acyl-carrier protein] isomerase: fabA; 3-hydroxyacyl-[acyl-carrier-protein] dehydratase: E5R92_01415.
28. trans-Hexadec-2-enoyl-[acp] => Hexadecanoyl-[acp]. Hexadecanoyl-[acp] + NAD+ <=> trans-Hexadec-2-enoyl-[acp] + NADH + H+ (R04969, EC 1.3.1.9). Catalysed by enoyl-[acyl-carrier protein] reductase I: E5R92_04340. Alternatively: Hexadecanoyl-[acp] + NADP+ <=> trans-Hexadec-2-enoyl-[acp] + NADPH + H+ (R04970, EC 1.3.1.10). Catalysed by enoyl-[acyl-carrier protein] reductase I: E5R92_04340.

## Fatty acid biosynthesis, initiation (module M00082, partly present)
1. Acetyl-CoA => Malonyl-CoA. ATP + Acetyl-CoA + HCO3- <=> ADP + Orthophosphate + Malonyl-CoA (R00742, EC 6.4.1.2). Catalysed by acetyl-CoA carboxylase, biotin carboxylase subunit: accC (E5R92_02435); acetyl-CoA carboxylase carboxyl transferase subunit alpha: E5R92_03620; acetyl-CoA carboxylase carboxyl transferase subunit beta: E5R92_03745; acetyl-CoA carboxylase biotin carboxyl carrier protein: E5R92_02430.
2. Malonyl-CoA => Malonyl-[acyl-carrier protein]. Malonyl-CoA + Acyl-carrier protein <=> CoA + Malonyl-[acyl-carrier protein] (R01626, EC 2.3.1.39). Catalysed by [acyl-carrier-protein] S-malonyltransferase: fabD (E5R92_02535).
3. From the substrate of step 1: Acetyl-CoA => Acetyl-[acyl-carrier protein]. Reaction R01624. No gene is listed for this step.
4. Acetyl-[acyl-carrier protein] + Malonyl-[acyl-carrier protein] => Acetoacetyl-[acp]. Reaction R04355 (fabB), as in step 1 of module M00083.

## Further reactions
* (S)-3-Hydroxyhexadecanoyl-CoA <=> 3-Oxopalmitoyl-CoA. (S)-3-Hydroxyhexadecanoyl-CoA + NAD+ <=> 3-Oxopalmitoyl-CoA + NADH + H+ (R04737, EC 1.1.1.35). Catalysed by 3-hydroxyacyl-CoA dehydrogenase: E5R92_06585.
* (S)-3-Hydroxytetradecanoyl-CoA <=> 3-Oxotetradecanoyl-CoA. (S)-3-Hydroxytetradecanoyl-CoA + NAD+ <=> 3-Oxotetradecanoyl-CoA + NADH (R04739, EC 1.1.1.35). Catalysed by 3-hydroxyacyl-CoA dehydrogenase: E5R92_06585.
* (S)-3-Hydroxydodecanoyl-CoA <=> 3-Oxododecanoyl-CoA. (S)-3-Hydroxydodecanoyl-CoA + NAD+ <=> 3-Oxododecanoyl-CoA + NADH + H+ (R04741, EC 1.1.1.35). Catalysed by 3-hydroxyacyl-CoA dehydrogenase: E5R92_06585.
* (S)-Hydroxydecanoyl-CoA <=> 3-Oxodecanoyl-CoA. (S)-Hydroxydecanoyl-CoA + NAD+ <=> 3-Oxodecanoyl-CoA + NADH + H+ (R04743, EC 1.1.1.35). Catalysed by 3-hydroxyacyl-CoA dehydrogenase: E5R92_06585.
* (S)-3-Hydroxyoctanoyl-CoA <=> 3-Oxooctanoyl-CoA. (S)-3-Hydroxyoctanoyl-CoA + NAD+ <=> 3-Oxooctanoyl-CoA + NADH + H+ (R04745, EC 1.1.1.35). Catalysed by 3-hydroxyacyl-CoA dehydrogenase: E5R92_06585.
* (S)-Hydroxyhexanoyl-CoA <=> 3-Oxohexanoyl-CoA. (S)-Hydroxyhexanoyl-CoA + NAD+ <=> 3-Oxohexanoyl-CoA + NADH + H+ (R04748, EC 1.1.1.35). Catalysed by 3-hydroxyacyl-CoA dehydrogenase: E5R92_06585.
* 3-Oxohexanoyl-CoA <=> Butanoyl-CoA + Acetyl-CoA. Acetyl-CoA + Butanoyl-CoA <=> CoA + 3-Oxohexanoyl-CoA (R01177, EC 2.3.1.9). Catalysed by acetyl-CoA C-acetyltransferase: E5R92_04165.
* (S)-3-Hydroxybutanoyl-CoA <=> Acetoacetyl-CoA. (S)-3-Hydroxybutanoyl-CoA + NAD+ <=> Acetoacetyl-CoA + NADH + H+ (R01975, EC 1.1.1.35). Catalysed by 3-hydroxyacyl-CoA dehydrogenase: E5R92_06585.
* Acetoacetyl-CoA <=> Acetyl-CoA. 2 Acetyl-CoA <=> CoA + Acetoacetyl-CoA (R00238, EC 2.3.1.9). Catalysed by acetyl-CoA C-acetyltransferase: E5R92_04165.
* Hexadecanoic acid => Palmitoyl-CoA. ATP + Hexadecanoic acid + CoA <=> AMP + Palmitoyl-CoA + Diphosphate (R01280, EC 6.2.1.3). Catalysed by long-chain-fatty-acid---CoA ligase: E5R92_04200.
* Hexadecanoyl-[acp] => 3-Oxostearoyl-[acp]. Hexadecanoyl-[acp] + Malonyl-[acyl-carrier protein] <=> 3-Oxostearoyl-[acp] + Acyl-carrier protein + CO2 (R07762, EC 2.3.1.41). Catalysed by 3-oxoacyl-[acyl-carrier-protein] synthase I: fabB.
* 3-Oxostearoyl-[acp] => (3R)-3-Hydroxyoctadecanoyl-[acyl-carrier protein]. 3-Oxostearoyl-[acp] + NADPH + H+ <=> (3R)-3-Hydroxyoctadecanoyl-[acyl-carrier protein] + NADP+ (R07763, EC 1.1.1.100). Catalysed by 3-oxoacyl-[acyl-carrier protein] reductase: fabG.
* (3R)-3-Hydroxyoctadecanoyl-[acyl-carrier protein] => (2E)-Octadecenoyl-[acp]. (3R)-3-Hydroxyoctadecanoyl-[acyl-carrier protein] <=> (2E)-Octadecenoyl-[acp] + H2O (R07764, EC 2.3.1.-, 4.2.1.-). Catalysed by 3-hydroxyacyl-[acyl-carrier-protein] dehydratase: E5R92_01415.
* (2E)-Octadecenoyl-[acp] => Octadecanoyl-[acyl-carrier protein]. (2E)-Octadecenoyl-[acp] + NADH + H+ <=> Octadecanoyl-[acyl-carrier protein] + NAD+ (R07765, EC 1.3.1.9). Catalysed by enoyl-[acyl-carrier protein] reductase I: E5R92_04340.

## Modules complete in this genome
* beta-Oxidation, acyl-CoA synthesis (M00086)
* Fatty acid biosynthesis, elongation (M00083)
